Glycolysis / Gluconeogenesis in Burkholderia sp. BT03
Subsystem of Burkholderia_sp._BT03_proteins_newids (pranjan77/syncom_tests), a genome-scale metabolic model of Burkholderia sp. BT03. It holds 16 reactions and 16 genes.
The model file names no subsystems; reactions are grouped by the subsystem or pathway that their identifiers have in BiGG, VMH, KEGG or MetaCyc, so a group may be only a fragment of its pathway.

1. 6-phospho-beta-glucosidase, EC 3.2.1.86
   H2O + Salicin 6-phosphate <=> 2-(Hydroxymethyl)phenol + D-Glucose 6-phosphate  (cytosol)

2. Glucose-6-phosphate isomerase, EC 5.3.1.9
   D-Glucose 6-phosphate <=> D-Fructose 6-phosphate  (cytosol)
   Genes: Burkholderia_sp__BT03_B5Z53_RS23695

3. Fructose 6-phosphate aldolase, EC 4.1.2
   D-Fructose 6-phosphate <=> Dihydroxyacetone + Glyceraldehyde 3-phosphate  (cytosol)

4. Fructose-bisphosphate aldolase, EC 4.1.2.13
   D-Fructose 1,6-bisphosphate <=> Dihydroxyacetone phosphate + Glyceraldehyde 3-phosphate  (cytosol)
   Genes: Burkholderia_sp__BT03_B5Z53_RS04165 or Burkholderia_sp__BT03_B5Z53_RS19775 or Burkholderia_sp__BT03_B5Z53_RS35140

5. Triose-phosphate isomerase, EC 5.3.1.1
   Dihydroxyacetone phosphate <=> Glyceraldehyde 3-phosphate  (cytosol)
   Genes: Burkholderia_sp__BT03_B5Z53_RS26225

6. Glyceraldehyde-3-phosphate dehydrogenase, EC 1.2.1.12, 1.2.1.59
   Glyceraldehyde 3-phosphate + Nicotinamide adenine dinucleotide + Phosphate <=> 3-Phospho-D-glyceroyl phosphate + H+ + Nicotinamide adenine dinucleotide - reduced  (cytosol)
   Genes: Burkholderia_sp__BT03_B5Z53_RS29910

7. Phosphoglycerate kinase, EC 2.7.2.3
   3-Phospho-D-glycerate + ATP <=> 3-Phospho-D-glyceroyl phosphate + ADP  (cytosol)
   Genes: Burkholderia_sp__BT03_B5Z53_RS26225 or Burkholderia_sp__BT03_B5Z53_RS35130

8. Glucose 6 phosphate isomerase, EC 5.3.1.9
   Beta D glucose 6 phosphate <=> D-Fructose 6-phosphate  (cytosol)
   Genes: Burkholderia_sp__BT03_B5Z53_RS23695

9. Glucose-6-phosphateisomerase,glycosome
   Alpha-D-glucose 6 phosphate <=> D-Fructose 6-phosphate  (cytosol)
   Genes: Burkholderia_sp__BT03_B5Z53_RS23695

10. Alcohol dehydrogenase (ethanol, NADP), EC 1.1.1.1, 1.1.1.184, 1.1.1.2, 1.1.1.21, 1.1.1.71
   Ethanol + Nicotinamide adenine dinucleotide phosphate <=> Acetaldehyde + H+ + Nicotinamide adenine dinucleotide phosphate - reduced  (cytosol)
   Genes: Burkholderia_sp__BT03_B5Z53_RS06330 or Burkholderia_sp__BT03_B5Z53_RS40780

11. Enolase, EC 4.2.1.11
   D-Glycerate 2-phosphate <=> H2O + Phosphoenolpyruvate  (cytosol)
   Genes: Burkholderia_sp__BT03_B5Z53_RS20930 or Burkholderia_sp__BT03_B5Z53_RS22685

12. Aldose 1-epimerase (glucose)
   D-Glucose (glc__bD_c) <=> D-Glucose (glc__D_c)  (cytosol)
   Genes: Burkholderia_sp__BT03_B5Z53_RS28720

13. L-lactate dehydrogenase, EC 1.1.1.27
   L-Lactate + Nicotinamide adenine dinucleotide <=> H+ + Nicotinamide adenine dinucleotide - reduced + Pyruvate  (cytosol)
   Genes: Burkholderia_sp__BT03_B5Z53_RS43395

14. Phosphofructokinase (ppi-dependent, EC 2.7.1.90
   D-Fructose 1,6-bisphosphate + H+ + Phosphate => D-Fructose 6-phosphate + Diphosphate  (cytosol)

15. Phosphoglucomutase, EC 5.4.2.2, 5.4.2.5
   D-Glucose 1-phosphate <=> Alpha-D-glucose 6 phosphate  (cytosol)

16. Phosphoglycerate mutase, EC 5.4.2.1, 5.4.2.11, 5.4.2.12
   D-Glycerate 2-phosphate <=> 3-Phospho-D-glycerate  (cytosol)
   Genes: Burkholderia_sp__BT03_B5Z53_RS26090 or Burkholderia_sp__BT03_B5Z53_RS29700 or Burkholderia_sp__BT03_B5Z53_RS34115

Genes: Burkholderia_sp__BT03_B5Z53_RS06330, Burkholderia_sp__BT03_B5Z53_RS40780, Burkholderia_sp__BT03_B5Z53_RS20930, Burkholderia_sp__BT03_B5Z53_RS22685, Burkholderia_sp__BT03_B5Z53_RS04165, Burkholderia_sp__BT03_B5Z53_RS19775, Burkholderia_sp__BT03_B5Z53_RS35140, Burkholderia_sp__BT03_B5Z53_RS23695, Burkholderia_sp__BT03_B5Z53_RS28720, Burkholderia_sp__BT03_B5Z53_RS29910, Burkholderia_sp__BT03_B5Z53_RS43395, Burkholderia_sp__BT03_B5Z53_RS26225, Burkholderia_sp__BT03_B5Z53_RS35130, Burkholderia_sp__BT03_B5Z53_RS26090, Burkholderia_sp__BT03_B5Z53_RS29700, Burkholderia_sp__BT03_B5Z53_RS34115